One subsystem of Model Exported from COBRA Toolbox (emilpaulitz/PCM), a genome-scale metabolic model of an organism or community that the file does not name: 20 reactions and 23 genes.

1. L-alanine:tRNA(Ala) ligase (AMP-forming), EC 6.1.1.7
   Adenosine 5-triphosphate + L-Alanine + tRNA(Ala) => Diphosphate, Pyrophosphate + Adenosine 5-monophosphate + L-Alanyl-tRNA  (chloroplast)
   Note: Imported from aragem model, gpr from Uniprot

2. L-Cysteine:tRNA(Cys) ligase (AMP-forming), EC 6.1.1.16
   Adenosine 5-triphosphate + Cysteine + tRNA(Cys) <=> Diphosphate, Pyrophosphate + Adenosine 5-monophosphate + L-Cysteinyl-tRNA(Cys)  (chloroplast)

3. L-Methionine:tRNAMet ligase (AMP-forming), EC 6.1.1.10
   Adenosine 5-triphosphate + L-Methionine + tRNA(Met) <=> Diphosphate, Pyrophosphate + Adenosine 5-monophosphate + L-Methionyl-tRNA  (chloroplast)
   Genes: LOC107827843

4. L-Isoleucine:tRNA(Ile) ligase (AMP-forming), EC 6.1.1.5
   Adenosine 5-triphosphate + L-Isoleucine + tRNA(Ile) <=> Diphosphate, Pyrophosphate + Adenosine 5-monophosphate + L-Isoleucyl-tRNA(Ile)  (chloroplast)

5. L-Valine:tRNAVal ligase (AMP-forming), EC 6.1.1.9
   Adenosine 5-triphosphate + L-Valine + tRNA(Val) <=> Diphosphate, Pyrophosphate + Adenosine 5-monophosphate + L-Valyl-tRNA(Val)  (chloroplast)
   Genes: LOC107803237 or LOC107808232 or lcl_NW_015802971.1_prot_XP_016482388.1_7337 or lcl_NW_015802971.1_prot_XP_016482395.1_7338 or lcl_NW_015802971.1_prot_XP_016482405.1_7336 or lcl_NW_015945875.1_prot_XP_016488223.1_78877 or lcl_NW_015945875.1_prot_XP_016488225.1_78878

6. L-Tryptophan -tRNA(Trp) ligase (AMP-forming), EC 6.1.1.2
   Adenosine 5-triphosphate + L-Tryptophan + tRNA(Trp) <=> Diphosphate, Pyrophosphate + Adenosine 5-monophosphate + L-Tryptophanyl-tRNA(Trp)  (chloroplast)
   Genes: LOC107775100 or LOC107791065

7. L-glutamine:tRNA(Gln) ligase (AMP-forming), EC 6.1.1.18
   Adenosine 5-triphosphate + Glutamine + tRNA(Gln) <=> Diphosphate, Pyrophosphate + Adenosine 5-monophosphate + Glutaminyl-tRNA  (chloroplast)

8. L-histidine:tRNA(His) ligase (AMP-forming), EC 6.1.1.21
   Adenosine 5-triphosphate + L-Histidine + tRNA(His) <=> Diphosphate, Pyrophosphate + Adenosine 5-monophosphate + L-Histidyl-tRNA(His)  (chloroplast)

9. L-leucine:tRNA(Leu) ligase (AMP-forming), EC 6.1.1.4
   Adenosine 5-triphosphate + L-Leucine + tRNA(Leu) <=> Diphosphate, Pyrophosphate + Adenosine 5-monophosphate + L-Leucyl-tRNA  (chloroplast)

10. L-phenylalanine:tRNA(Ala) ligase (AMP-forming), EC 6.1.1.20
   Adenosine 5-triphosphate + Phenylalanine + tRNA(Phe) <=> Diphosphate, Pyrophosphate + Adenosine 5-monophosphate + L-Phenylalanyl-tRNA(Phe)  (chloroplast)

11. L-threonine:tRNA(Thr) ligase (AMP-forming), EC 6.1.1.3
   Adenosine 5-triphosphate + L-Threonine + tRNA(Thr) <=> Diphosphate, Pyrophosphate + Adenosine 5-monophosphate + L-Threonyl-tRNA(Thr)  (chloroplast)

12. Glu-tRNA(Gln):L-glutamine amido-ligase (ADP-forming), EC 6.3.5.7
   Adenosine 5-diphosphate + Orthophosphate + Glutamate + 2 H+, proton + Glutaminyl-tRNA => H2O, water + Adenosine 5-triphosphate + Glutamine + L-Glutamyl-tRNA(Gln)  (chloroplast)
   Genes: lcl_NW_015930845.1_prot_XP_016477819.1_69508
   Note: Evidence and GPR from Uniprot or BRENDA

13. L-arginine:tRNA(Arg) ligase (AMP-forming), EC 6.1.1.19
   Adenosine 5-triphosphate + L-Arginine + tRNA(Arg) => Diphosphate, Pyrophosphate + Adenosine 5-monophosphate + L-Arginyl-tRNA(Arg)  (chloroplast)
   Genes: LOC107776442 or LOC107776459 or LOC107796381
   Note: Imported from aragem model, gpr from Uniprot

14. glycine:tRNA(Gly) ligase (AMP-forming), EC 6.1.1.14
   Adenosine 5-triphosphate + Glycine + tRNA(Gly) => Diphosphate, Pyrophosphate + Adenosine 5-monophosphate + Glycyl-tRNA(Gly)  (chloroplast)
   Genes: LOC107811104 or LOC107813679
   Note: Imported from aragem model, gpr from Uniprot

15. L-serine:tRNA(Ser) ligase (AMP-forming), EC 6.1.1.11
   Adenosine 5-triphosphate + Serine + tRNA(Ser) => Diphosphate, Pyrophosphate + Adenosine 5-monophosphate + L-Seryl-tRNA(Ser)  (chloroplast)
   Genes: LOC107821468
   Note: Imported from aragem model, gpr from Uniprot

16. L-lysine:tRNALys ligase (AMP-forming), EC 6.1.1.6
   Adenosine 5-triphosphate + Lysine + tRNA(Lys) => Diphosphate, Pyrophosphate + Adenosine 5-monophosphate + L-Lysyl-tRNA  (chloroplast)
   Note: Imported from aragem model, gpr from Uniprot

17. L-asparagine:tRNA(Asn) ligase (AMP-forming), EC 6.1.1.22
   Adenosine 5-triphosphate + L-Asparagine + tRNA(Asn) => Diphosphate, Pyrophosphate + Adenosine 5-monophosphate + L-Asparaginyl-tRNA(Asn)  (chloroplast)
   Genes: LOC107776004 or LOC107809566
   Note: Imported from aragem model, gpr from Uniprot

18. L-aspartate:tRNA(Asp) ligase (AMP-forming), EC 6.1.1.12, 6.1.1.23
   Adenosine 5-triphosphate + Aspartate + tRNA(Asp) => Diphosphate, Pyrophosphate + Adenosine 5-monophosphate + L-Aspartyl-tRNA(Asp)  (chloroplast)
   Note: Imported from aragem model, gpr from Uniprot

19. L-tyrosine:tRNA(Tyr) ligase (AMP-forming), EC 6.1.1.1
   Adenosine 5-triphosphate + L-Tyrosine + tRNA(Tyr) => Diphosphate, Pyrophosphate + Adenosine 5-monophosphate + L-Tyrosyl-tRNA(Tyr)  (chloroplast)
   Genes: LOC107805172 or LOC107832553
   Note: Imported from aragem model, gpr from Uniprot

20. L-proline:tRNA(Pro) ligase (AMP-forming), EC 6.1.1.15
   Adenosine 5-triphosphate + L-Proline + tRNA(Pro) => Diphosphate, Pyrophosphate + Adenosine 5-monophosphate + L-Prolyl-tRNA(Pro)  (chloroplast)
   Genes: LOC107792707 or lcl_NW_015905211.1_prot_XP_016455418.1_49350
   Note: Imported from aragem model, gpr from Uniprot

Subsystem: Aminoacyl-tRNA biosynthesis